Cardiolipin Biosynthesis CL(22:5(4Z,7Z,10Z,13Z,16Z)/16:0/22:5(4Z,7Z,10Z,13Z,16Z)/22:6(4Z,7Z,10Z,13Z,16Z,19Z)) (SMP0080028, PW081044)

Organism: Bos taurus
Category: Metabolic

Summary
Cardiolipin (CL) is an important component of the inner mitochondrial membrane where it constitutes about 20% of the total lipid composition. It is essential for the optimal function of numerous enzymes that are involved in mitochondrial energy metabolism. (Wikipedia) Cardiolipin biosynthesis occurs mainly in the mitochondria, but there also exists an alternative synthesis route for CDP-diacylglycerol that takes place in the endoplasmic reticulum. This second route may supplement this pathway. All membrane-localized enzymes are coloured dark green in the image. First, dihydroxyacetone phosphate (or glycerone phosphate) from glycolysis is used by the cytosolic enzyme glycerol-3-phosphate dehydrogenase [NAD(+)] to synthesize sn-glycerol 3-phosphate. Second, the mitochondrial outer membrane enzyme glycerol-3-phosphate acyltransferase esterifies an acyl-group to the sn-1 position of sn-glycerol 3-phosphate to form 1-acyl-sn-glycerol 3-phosphate (lysophosphatidic acid or LPA). Third, the enzyme 1-acyl-sn-glycerol-3-phosphate acyltransferase converts LPA into phosphatidic acid (PA or 1,2-diacyl-sn-glycerol 3-phosphate) by esterifying an acyl-group to the sn-2 position of the glycerol backbone. PA is then transferred to the inner mitochondrial membrane to continue cardiolipin synthesis. Fourth, magnesium-dependent phosphatidate cytidylyltransferase catalyzes the conversion of PA into CDP-diacylglycerol. Fifth, CDP-diacylglycerol--glycerol-3-phosphate 3-phosphatidyltransferase synthesizes phosphatidylglycerophosphate (PGP). Sixth, phosphatidylglycerophosphatase and protein-tyrosine phosphatase dephosphorylates PGP to form phosphatidylglycerol (PG). Last, cardiolipin synthase catalyzes the synthesis of cardiolipin by transferring a phosphatidyl group from a second CDP-diacylglycerol to PG. It requires a divalent metal cation cofactor.

Reactions
1. NADH + Dihydroxyacetone phosphate + Hydrogen Ion => NAD + Glycerol 3-phosphate; catalyst: Glycerol-3-phosphate dehydrogenase [NAD(+)], cytoplasmic (GPD1)
2. Osbondoyl-CoA + Glycerol 3-phosphate => Coenzyme A + LPA(22:5(4Z,7Z,10Z,13Z,16Z)/0:0); catalyst: Dihydroxyacetone phosphate acyltransferase (GNPAT)
3. Palmityl-CoA + LPA(22:5(4Z,7Z,10Z,13Z,16Z)/0:0) => Coenzyme A + PA(22:5(4Z,7Z,10Z,13Z,16Z)/16:0); catalyst: 1-acyl-sn-glycerol-3-phosphate acyltransferase delta (AGPAT4)
4. Transport: PA(22:5(4Z,7Z,10Z,13Z,16Z)/16:0) [Mitochondrial Outer Membrane] => PA(22:5(4Z,7Z,10Z,13Z,16Z)/16:0) [Mitochondrial Inner Membrane]
5. Cytidine triphosphate + PA(22:5(4Z,7Z,10Z,13Z,16Z)/16:0) => Pyrophosphate + CDP-DG(22:5(4Z,7Z,10Z,13Z,16Z)/16:0); catalyst: Phosphatidate cytidylyltransferase 2 (CDS2); EC 2.7.7.41
6. Glycerol 3-phosphate + CDP-DG(22:5(4Z,7Z,10Z,13Z,16Z)/16:0) => Cytidine monophosphate + PGP(22:5(4Z,7Z,10Z,13Z,16Z)/16:0); catalyst: CDP-diacylglycerol--glycerol-3-phosphate 3-phosphatidyltransferase, mitochondrial (PGS1); EC 2.7.8.5
7. Water + PGP(22:5(4Z,7Z,10Z,13Z,16Z)/16:0) => PG(22:5(4Z,7Z,10Z,13Z,16Z)/16:0) + Phosphate; catalyst: Protein tyrosine phosphatase, mitochondrial 1 (PTPMT1)
8. PG(22:5(4Z,7Z,10Z,13Z,16Z)/16:0) + CDP-DG(22:5(4Z,7Z,10Z,13Z,16Z)/22:6(4Z,7Z,10Z,13Z,16Z,19Z)) => Cytidine monophosphate + CL(22:5(4Z,7Z,10Z,13Z,16Z)/16:0/22:5(4Z,7Z,10Z,13Z,16Z)/22:6(4Z,7Z,10Z,13Z,16Z,19Z)); catalyst: CRLS1 protein (CRLS1)

Linked pathways
Glycolysis via Dihydroxyacetone phosphate

Proteins
Glycerol-3-phosphate dehydrogenase [NAD(+)], cytoplasmic (GPD1, Q5EA88); Phosphatidate cytidylyltransferase 2 (CDS2, A0JNC1); Dihydroxyacetone phosphate acyltransferase (GNPAT, A4IF87); CDP-diacylglycerol--glycerol-3-phosphate 3-phosphatidyltransferase, mitochondrial (PGS1, Q2KJ28); CRLS1 protein (CRLS1, A5PJS7); Protein tyrosine phosphatase, mitochondrial 1 (PTPMT1, Q2NKZ7); 1-acyl-sn-glycerol-3-phosphate acyltransferase delta (AGPAT4, Q5E9R2)

Metabolites
CDP-DG(22:5(4Z,7Z,10Z,13Z,16Z)/16:0); CDP-DG(22:5(4Z,7Z,10Z,13Z,16Z)/22:6(4Z,7Z,10Z,13Z,16Z,19Z)); CL(22:5(4Z,7Z,10Z,13Z,16Z)/16:0/22:5(4Z,7Z,10Z,13Z,16Z)/22:6(4Z,7Z,10Z,13Z,16Z,19Z)); Coenzyme A; Cytidine monophosphate; Cytidine triphosphate; Dihydroxyacetone phosphate; Glycerol 3-phosphate; Hydrogen Ion; LPA(22:5(4Z,7Z,10Z,13Z,16Z)/0:0); NAD; NADH; Osbondoyl-CoA; PA(22:5(4Z,7Z,10Z,13Z,16Z)/16:0); PG(22:5(4Z,7Z,10Z,13Z,16Z)/16:0); PGP(22:5(4Z,7Z,10Z,13Z,16Z)/16:0); Palmityl-CoA; Phosphate; Pyrophosphate; Water